Methionine Metabolism in Actinomyces massiliensis 4401292
Subsystem of EMBL GEMs Actinomyces massiliensis 4401292, a genome-scale metabolic model of Actinomyces massiliensis 4401292. It holds 18 reactions and 14 genes.
The model file names no subsystems; reactions are grouped by the subsystem or pathway that their identifiers have in BiGG, VMH, KEGG or MetaCyc, so a group may be only a fragment of its pathway.

- Acetyl-CoA + L-Homoserine <-> CoA + O Acetyl L homoserine in the cytosol. Homoserine O trans acetylase (EC 2.3.1.31), encoded by WP_008729442.1.
- L-Cysteine + O Acetyl L homoserine -> Acetate + L-Cystathionine + H+ in the cytosol. Metb1 (EC 2.5.1.48), no gene assigned.
- L-Cystathionine + H2O -> L-Homocysteine + Ammonium + Pyruvate in the cytosol. Cystathionine b-lyase (EC 4.4.1.8), encoded by WP_017194054.1 or WP_017194065.1 or WP_017194591.1.
- S-Adenosyl-L-methionine + L-Homocysteine -> S-Adenosyl-L-homocysteine + H+ + L-Methionine in the cytosol. Homocysteine S-methyltransferase (EC 2.1.1.10), encoded by WP_008731133.1 or WP_017195475.1.
- S-Adenosyl-L-homocysteine + H2O -> Adenine + S-Ribosyl-L-homocysteine in the cytosol. S-adenosylhomocysteine nucleosidase (EC 3.2.2.9), encoded by WP_017194171.1.
- S-Ribosyl-L-homocysteine -> 4,5-dihydroxy-2,3-pentanedione + L-Homocysteine in the cytosol. S-ribosylhomocysteine cleavage enzyme (EC 4.4.1.21), encoded by WP_034498261.1.
- 4,5-dihydroxy-2,3-pentanedione -> H2O + 4-hydroxy-5-methyl-3(2H)-furanone in the cytosol. 4,5-dihydroxy-2,3-pentanedione cyclization (spontaneous), spontaneous (no gene).
- L-Homocysteine + S-Methyl-L-methionine -> H+ + 2 L-Methionine in the cytosol. Homocysteine Methyltransferase (EC 2.1.1.10), encoded by WP_017195475.1.
- ATP + H2O + L-Methionine -> S-Adenosyl-L-methionine + Phosphate + Diphosphate in the cytosol. Methionine adenosyltransferase (EC 2.5.1.6), encoded by WP_008731269.1.
- H2O + L-Methionine -> 2-Oxobutanoate + Ammonium + Methanethiol in the cytosol. Methionine g lyase (EC 4.4.1.11), no gene assigned.
- Hydrogen peroxide + L-Methionine -> H2O + L-Methionine Sulfoxide in the cytosol. Methionine oxidation (spontaneous), spontaneous (no gene).
- L-Methionine Sulfoxide + Reduced thioredoxin -> H2O + L-Methionine + Oxidized thioredoxin in the cytosol. L-methionine-S-oxide reductase (EC 1.8.4.14), encoded by (WP_008730538.1 and WP_008730731.1) or (WP_008730538.1 and WP_008731137.1).
- Hydrogen peroxide + L-Methionine -> H2O + L-methionine-R-sulfoxide in the cytosol. Methionine oxidation 2 (spontaneous), spontaneous (no gene).
- L-methionine-R-sulfoxide + Reduced thioredoxin -> H2O + L-Methionine + Oxidized thioredoxin in the cytosol. L-methionine-R-sulfoxide reductase (EC 1.8.4.14), encoded by WP_017194540.1 or (WP_008730731.1 and WP_017194540.1) or (WP_008731137.1 and WP_017194540.1).
- 5-Methyltetrahydrofolate + L-Homocysteine -> L-Methionine + 5,6,7,8-Tetrahydrofolate in the cytosol. METS (EC 2.1.1.13), no gene assigned.
- L-Homoserine + Succinyl-CoA -> CoA + O-Succinyl-L-homoserine in the cytosol. Homoserine O-succinyltransferase (EC 2.3.1.46), no gene assigned.
- Hydrogen sulfide + O-Succinyl-L-homoserine -> L-Homocysteine + Succinate in the cytosol. O succinylhomoserine lyase  H2S (EC 2.5.1.-, 2.5.1.48), encoded by WP_017194055.1.
- H2O + O-Succinyl-L-homoserine -> 2-Oxobutanoate + H+ + Ammonium + Succinate in the cytosol. O succinylhomoserine lyase  elimination   reversible (EC 4.2.99.9), encoded by WP_017194055.1.

Genes: WP_017194171.1, WP_017194054.1, WP_017194065.1, WP_017194591.1, WP_008731133.1, WP_017195475.1, WP_008729442.1, WP_008731269.1, WP_008730538.1, WP_008730731.1, WP_008731137.1, WP_017194540.1, WP_034498261.1, WP_017194055.1